Nitrogen metabolism in Homo sapiens
Subsystem of ecModel_batch (SysBioChalmers/EnzymeConstrained_humanModels), a genome-scale metabolic model of Homo sapiens. It holds 30 reactions and 14 genes.

1. (arm)
   CO2 + H2O → pmet_HMR_5407  (extracellular)
   Genes: CA12 or CA2 or CA9 or CA14 or CA6 or CA1 or NAE1 or CA3 or CA4 or CA7 or CA5B or CA5A or CA8 or CA13

2. (No1)
   pmet_HMR_5407 + 6.6138e-11 prot_O43570 → carbonate  (extracellular)
   Genes: CA12

3. (reversible) (arm)
   carbonate → pmet_HMR_5407_REV  (extracellular)
   Genes: CA12 or CA2 or CA9 or CA14 or CA6 or CA1 or NAE1 or CA3 or CA4 or CA7 or CA5B or CA5A or CA8 or CA13

4. (reversible) (No1)
   6.6138e-11 prot_O43570 + pmet_HMR_5407_REV → CO2 + H2O  (extracellular)
   Genes: CA12

5. (reversible) (No2)
   6.6138e-11 prot_P00918 + pmet_HMR_5407_REV → CO2 + H2O  (extracellular)
   Genes: CA2

6. (reversible) (No3)
   6.6138e-11 prot_Q16790 + pmet_HMR_5407_REV → CO2 + H2O  (extracellular)
   Genes: CA9

7. (reversible) (No4)
   6.6138e-11 prot_Q9ULX7 + pmet_HMR_5407_REV → CO2 + H2O  (extracellular)
   Genes: CA14

8. (reversible) (No5)
   6.6138e-11 prot_P23280 + pmet_HMR_5407_REV → CO2 + H2O  (extracellular)
   Genes: CA6

9. (reversible) (No6)
   6.6138e-11 prot_P00915 + pmet_HMR_5407_REV → CO2 + H2O  (extracellular)
   Genes: CA1

10. (reversible) (No7)
   6.6138e-11 prot_Q13564 + pmet_HMR_5407_REV → CO2 + H2O  (extracellular)
   Genes: NAE1

11. (reversible) (No8)
   6.6138e-11 prot_P07451 + pmet_HMR_5407_REV → CO2 + H2O  (extracellular)
   Genes: CA3

12. (reversible) (No9)
   6.6138e-11 prot_P22748 + pmet_HMR_5407_REV → CO2 + H2O  (extracellular)
   Genes: CA4

13. (reversible) (No10)
   6.6138e-11 prot_P43166 + pmet_HMR_5407_REV → CO2 + H2O  (extracellular)
   Genes: CA7

14. (reversible) (No11)
   6.6138e-11 prot_Q9Y2D0 + pmet_HMR_5407_REV → CO2 + H2O  (extracellular)
   Genes: CA5B

15. (reversible) (No12)
   6.6138e-11 prot_P35218 + pmet_HMR_5407_REV → CO2 + H2O  (extracellular)
   Genes: CA5A

16. (reversible) (No13)
   6.6138e-11 prot_P35219 + pmet_HMR_5407_REV → CO2 + H2O  (extracellular)
   Genes: CA8

17. (reversible) (No14)
   6.6138e-11 prot_Q8N1Q1 + pmet_HMR_5407_REV → CO2 + H2O  (extracellular)
   Genes: CA13

18. (No2)
   pmet_HMR_5407 + 6.6138e-11 prot_P00918 → carbonate  (extracellular)
   Genes: CA2

19. (No3)
   pmet_HMR_5407 + 6.6138e-11 prot_Q16790 → carbonate  (extracellular)
   Genes: CA9

20. (No4)
   pmet_HMR_5407 + 6.6138e-11 prot_Q9ULX7 → carbonate  (extracellular)
   Genes: CA14

21. (No5)
   pmet_HMR_5407 + 6.6138e-11 prot_P23280 → carbonate  (extracellular)
   Genes: CA6

22. (No6)
   pmet_HMR_5407 + 6.6138e-11 prot_P00915 → carbonate  (extracellular)
   Genes: CA1

23. (No7)
   pmet_HMR_5407 + 6.6138e-11 prot_Q13564 → carbonate  (extracellular)
   Genes: NAE1

24. (No8)
   pmet_HMR_5407 + 6.6138e-11 prot_P07451 → carbonate  (extracellular)
   Genes: CA3

25. (No9)
   pmet_HMR_5407 + 6.6138e-11 prot_P22748 → carbonate  (extracellular)
   Genes: CA4

26. (No10)
   pmet_HMR_5407 + 6.6138e-11 prot_P43166 → carbonate  (extracellular)
   Genes: CA7

27. (No11)
   6.6138e-11 prot_Q9Y2D0 + pmet_HMR_5407 → carbonate  (extracellular)
   Genes: CA5B

28. (No12)
   6.6138e-11 prot_P35218 + pmet_HMR_5407 → carbonate  (extracellular)
   Genes: CA5A

29. (No13)
   pmet_HMR_5407 + 6.6138e-11 prot_P35219 → carbonate  (extracellular)
   Genes: CA8

30. (No14)
   pmet_HMR_5407 + 6.6138e-11 prot_Q8N1Q1 → carbonate  (extracellular)
   Genes: CA13